Ubiquinone and other terpenoid-quinone biosynthesis - Rhizobium sp. SL42
KEGG pathway rhiu00130
Organism: Rhizobium sp. SL42 (Prokaryotes > Bacteria > Alphaproteobacteria > Rhizobium)
The steps and any description are KEGG's general ones. This genome's genes are matched to them by orthology.
Only part of this genome's gene assignments is listed here.
Class: Metabolism > Metabolism of cofactors and vitamins

## Reactions
  Phylloquinone => Phylloquinol. Phylloquinone + NADH + H+ <=> Phylloquinol + NAD+ (R03816, EC 1.6.5.2). Catalysed by NAD(P)H dehydrogenase (quinone): wrbA (IM739_11055), wrbA (IM739_23595).
  Menaquinone => Menaquinol. Menaquinone + H+ + NADH <=> Menaquinol + NAD+ (R02964, EC 1.6.5.2). Catalysed by NAD(P)H dehydrogenase (quinone): wrbA.
